Lactobacillus salivarius strain L28 (Tjmoutinho/Lactobacillus): Phenylalanine metabolism
Organism: Ligilactobacillus salivarius
4 reactions and 4 genes.
The model file names no subsystems; reactions are grouped by the subsystem or pathway that their identifiers have in BiGG, VMH, KEGG or MetaCyc, so a group may be only a fragment of its pathway.

- H2O + H+ + 2-Phenylacetamide <-> NH3 + PACT in the cytosol. 2-phenylacetamide amidohydrolase (EC 3.5.1.4), encoded by 1624__SBML_DOTRSBML_DOT__peg_._477.
- NAD + CoA + Acetaldehyde <-> NADH + Acetyl-CoA + H+ in the cytosol. acetaldehyde:NAD+ oxidoreductase (CoA-acetylating) (EC 1.2.1.10), encoded by 1624__SBML_DOTRSBML_DOT__peg_._428.
- NAD + 4 H+ + (3S)-3-Hydroxyadipyl-CoA <-> NADH + 3-Oxoadipyl-CoA in the cytosol. (S)-3-hydroxyacyl-CoA:NAD+ oxidoreductase (EC 1.1.1.157, 1.1.1.35), encoded by 1624__SBML_DOTRSBML_DOT__peg_._1379 or 1624__SBML_DOTRSBML_DOT__peg_._1379.
- 2-Oxoglutarate + L-Phenylalanine <-> L-Glutamate + Phenylpyruvate in the cytosol. L-Phenylalanine:2-oxoglutarate aminotransferase (EC 2.6.1.1, 2.6.1.5, 2.6.1.57), encoded by 1624__SBML_DOTRSBML_DOT__peg_._1485.

Genes: 1624__SBML_DOTRSBML_DOT__peg_._477, 1624__SBML_DOTRSBML_DOT__peg_._428, 1624__SBML_DOTRSBML_DOT__peg_._1379, 1624__SBML_DOTRSBML_DOT__peg_._1485